One subsystem of Path2Models BMID000000141897, a genome-scale metabolic model of Halogeometricum borinquense (strain ATCC 700274 / DSM 11551 / JCM 10706 / PR3): 1 reaction and 3 genes.
The model assigns no subsystems; reactions are grouped by the KEGG pathway of their KEGG reaction, so a group may be only a fragment of its pathway. Arrows are two-way because the pipeline did not curate directions.

reaction | equation | compartment | EC | gene rule | PMID
dTDPglucose 4,6-hydro-lyase | H2O + dTDP-4-dehydro-6-deoxy-alpha-D-glucose <-> dTDP-alpha-D-glucose | intracellular | 4.2.1.46 | HBOR_RS08215 or rfbB or MetaCyc_GCNS_3146_MONOMER | -

Subsystem: Biosynthesis of vancomycin group antibiotics